Pathway: Integrated stress response (ISR) signaling pathway - Listeria ivanovii subsp. londoniensis WSLC 30167
KEGG pathway lia04156
Organism: Listeria ivanovii subsp. londoniensis WSLC 30167 (Prokaryotes > Bacteria > Bacilli > Listeria)
The steps and any description are KEGG's general ones. This genome's genes are matched to them by orthology.
Class: Cellular Processes > Cell growth and death

Genes
JL58_04935: molecular chaperone Hsp90 [K04079]
JL58_08850: tRNA-Met [K14230]
JL58_08860: tRNA-Met [K14230]
JL58_08865: tRNA-Met [K14230]
JL58_12175: tRNA-Met [K14230]
dnaK (JL58_07720): molecular chaperone DnaK [K04043]
groEL (JL58_10985): molecular chaperone GroEL [K04077; EC 5.6.1.7]
